output_orthofinder_from_ec042 (PaulineGHG/aucomana): UDP-N-acetylmuramoyl-pentapeptide biosynthesis I (meso-diaminopimelate containing)
Organism: an organism or community that the file does not name
8 reactions and 9 genes.

- 2 D-alanine + ATP -> H+ + D-alanyl-D-alanine + phosphate + ADP in the cytosol. D-alanine:D-alanine ligase A, encoded by (ECIAI1_0091) or (ECIAI1_0377).
- UDP-N-acetyl-α-D-muramoyl-L-alanyl-γ-D-glutamyl-meso-2,6-diaminopimelate + ATP + D-alanyl-D-alanine -> H+ + UDP-N-acetyl-α-D-muramoyl-L-alanyl-γ-D-glutamyl-meso-2,6-diaminopimeloyl-D-alanyl-D-alanine + phosphate + ADP in the cytosol. UDP-N-acetylmuramoyl-L-alanyl-D-glutamyl-meso-2,6-diaminopimelate ligase, encoded by ECIAI1_0085.
- L-glutamate <-> D-glutamate in the cytosol. glutamate racemase, encoded by ECIAI1_4177.
- UDP-N-acetyl-α-D-muramoyl-L-alanine + ATP + D-glutamate -> UDP-N-acetyl-α-D-muramoyl-L-alanyl-D-glutamate + phosphate + ADP + H+ in the cytosol. UDP-N-acetylmuramoylalanine--D-glutamate ligase, encoded by ECIAI1_0087.
- UDP-N-acetyl-α-D-muramoyl-L-alanyl-D-glutamate + ATP + meso-diaminopimelate -> UDP-N-acetyl-α-D-muramoyl-L-alanyl-γ-D-glutamyl-meso-2,6-diaminopimelate + phosphate + ADP + H+ in the cytosol. UDP-N-acetylmuramoylalanyl-D-glutamate--2,6-dia minopimelate ligase, encoded by ECIAI1_0084.
- UDP-N-acetyl-α-D-glucosamine + phosphoenolpyruvate -> UDP-N-acetyl-α-D-glucosamine-enolpyruvate + phosphate in the cytosol. UDP-N-acetylglucosamine L-carboxyvinyltransferase, encoded by ECIAI1_3337.
- H+ + NADPH + UDP-N-acetyl-α-D-glucosamine-enolpyruvate -> NADP+ + UDP-N-acetyl-α-D-muramate in the cytosol. UDP-N-acetylenolpyruvoylglucosamine reductase, encoded by ECIAI1_4189.
- L-alanine + ATP + UDP-N-acetyl-α-D-muramate -> H+ + UDP-N-acetyl-α-D-muramoyl-L-alanine + phosphate + ADP in the cytosol. UDP-N-acetylmuramate:alanine ligase, encoded by ECIAI1_0090.